One subsystem of Lactobacillus sakei strain RI-403 (Tjmoutinho/Lactobacillus), a genome-scale metabolic model of Latilactobacillus sakei: 5 reactions and 5 genes.
The model file names no subsystems; reactions are grouped by the subsystem or pathway that their identifiers have in BiGG, VMH, KEGG or MetaCyc, so a group may be only a fragment of its pathway.

reaction | equation | compartment | EC | gene rule | PMID
N-Acetyl-L-aspartate amidohydrolase | H2O + N-Acetyl-L-aspartate ⇌ Acetate + L-Aspartate | cytosol | 3.5.1.15 | 1599__SBML_DOT&SBML_DOT__peg_._786 | -
L-Aspartate:2-oxoglutarate aminotransferase | 2-Oxoglutarate + L-Aspartate ⇌ L-Glutamate + Oxaloacetate | cytosol | 2.6.1.1 | 1599__SBML_DOT&SBML_DOT__peg_._1867 | -
L-Glutamate:ammonia ligase (ADP-forming) | ATP + NH3 + L-Glutamate → ADP + Phosphate + L-Glutamine + H+ | cytosol | 6.3.1.2 | 1599__SBML_DOT&SBML_DOT__peg_._1202 | -
Carbon-dioxide:ammonia ligase (ADP-forming,carbamate-phosphorylating) | H2O + 2 ATP + CO2 + NH3 ⇌ 2 ADP + Phosphate + 3 H+ + Carbamoylphosphate | cytosol | 6.3.4.16, 6.3.4.16- | 1599__SBML_DOT&SBML_DOT__peg_._717 | -
L-Asparagine amidohydrolase | H2O + L-Asparagine → NH3 + L-Aspartate | cytosol | 3.5.1.1, 3.5.1.38 | 1599__SBML_DOT&SBML_DOT__peg_._1895 | -

Genes: 1599__SBML_DOT&SBML_DOT__peg_._786, 1599__SBML_DOT&SBML_DOT__peg_._1202, 1599__SBML_DOT&SBML_DOT__peg_._717, 1599__SBML_DOT&SBML_DOT__peg_._1867, 1599__SBML_DOT&SBML_DOT__peg_._1895

Subsystem: Alanine, aspartate and glutamate metabolism